# Phosphatidylethanolamine Biosynthesis PE(18:1(9Z)/18:3(6Z,9Z,12Z)) (SMP0071746, PW072762)

Organism: Arabidopsis thaliana
Category: Metabolic

## Summary
Phosphatidylethanolamines (PE) are a class of phospholipids that incorporate a phosphoric acid headgroup into a diacylglycerol backbone. They are the second most abundant phospholipid in eukaryotic cell membranes, and contrary to phosphatidylcholine, it is concentrated with phosphatidylserine in the cell membrane's inner leaflet. In Arabidopsis thaliana, there exist two phosphatidylethanolamine biosynthesis pathways. The first pathway consists of mainly enzymes localized to either the cytosol or the cell membrane. Cell membrane-localized enzymes in this pathway are not drawn as such for clarity. Instead, they are indicated with a dark green colour and appear to be free floating in the cytosol. This first pathway begins with serine decarboxylase catalyzing the biosynthesis of ethanolamine from serine. It requires pyridoxal 5'-phosphate as a cofactor. Next, choline/ethanolamine kinase, localized to the cell membrane, catalyzes the conversion of ethanolamine to phosphoethanolamine. Then ethanolamine-phosphate cytidylyltransferase, localized to the mitochondria outer membrane, catalyzes the conversion of phosphoethanolamine to CDP-ethanolamine. Last, choline/ethanolaminephosphotransferase, localized to the cell membrane, catalyzes phosphatidylethanolamine CDP-ethanolamine, respectively. The second pathway consists of mainly enzymes localized to the endoplasmic reticulum membrane (also depicted in dark green in the image. Beginning in the cytosol, glycerol-3-phosphate dehydrogenase [NAD(+)] catalyzes the interconversion of glycerone phosphate (from glycolysis) and glycerol 3-phosphate. After glycerol 3-phosphate enters the endoplasmic reticulum, glycerol-3-phosphate acyltransferase esterifies the acyl-group from acyl-CoA to the sn-1 position of glycerol-3-phosphate. Third, 1-acyl-sn-glycerol-3-phosphate acyltransferase 2 catalyzes the conversion of lysophosphatidic acid (LPA or 1-acyl-sn-glycerol 3-phosphate) into phosphatidic acid (PA or 1,2-diacyl-sn-glycerol 3-phosphate) by incorporating an acyl moiety at the 2nd position. Fourth, phosphatidate cytidylyltransferase catalyzes the conversion of a 1,2-diacyl-sn-glycerol 3-phosphate into a CDP-diacylglycerol. It requires a magnesium ion as a cofactor. Fifth, CDP-diacylglycerol--serine O-phosphatidyltransferase catalyzes the synthesis of phosphatidylserine from L-serine and a CDP-diacylglycerol. Last, phosphatidylserine decarboxylase catalyzes the formation of phosphatidylethanolamine from phosphatidylserine. It requires pyruvate as a cofactor.

## Reactions and transport
1. Hydrogen Ion + L-Serine => Ethanolamine + Carbon dioxide; enzyme: serine decarboxylase (EMB1075); EC 4.1.1.-
2. Ethanolamine + Adenosine triphosphate => Adenosine diphosphate + Hydrogen Ion + O-Phosphoethanolamine; enzyme: choline/ethanolamine kinase (CK1); EC 2.7.1.82
3. Cytidine triphosphate + O-Phosphoethanolamine => CDP-Ethanolamine + Pyrophosphate; enzyme: ethanolamine-phosphate cytidylyltransferase (PECT1); EC 2.7.7.14
4. NADH + Dihydroxyacetone phosphate + Hydrogen Ion <=> NAD + Glycerol 3-phosphate; enzyme: glycerol-3-phosphate dehydrogenase [NAD(+)] (GPDHC1); EC 1.1.1.8
5. Transport: Glycerol 3-phosphate [Cytosol] => Glycerol 3-phosphate [Endoplasmic Reticulum]
6. Oleoyl-CoA + Glycerol 3-phosphate => Coenzyme A + LPA(18:1(9Z)/0:0); enzyme: glycerol-3-phosphate acyltransferase 1 (GPAT1)
7. LPA(18:1(9Z)/0:0) + gamma-Linolenoyl-CoA => Coenzyme A + PA(18:1(9Z)/18:3(6Z,9Z,12Z)); enzyme: 1-acyl-sn-glycerol-3-phosphate acyltransferase 2 (LPAT2)
8. Cytidine triphosphate + PA(18:1(9Z)/18:3(6Z,9Z,12Z)) => CDP-DG(18:1(9Z)/18:3(6Z,9Z,12Z)) + Pyrophosphate; enzyme: phosphatidate cytidylyltransferase 1 (CDS1)
9. CDP-DG(18:1(9Z)/18:3(6Z,9Z,12Z)) + L-Serine => Cytidine monophosphate + PS(18:1(9Z)/18:3(6Z,9Z,12Z)); enzyme: CDP-diacylglycerol--serine O-phosphatidyltransferase (PSS1)
10. PS(18:1(9Z)/18:3(6Z,9Z,12Z)) => Carbon dioxide + PE(18:1(9Z)/18:3(6Z,9Z,12Z)); enzyme: phosphatidylserine decarboxylase proenzyme 3 (PSD3)
11. Transport: PE(18:1(9Z)/18:3(6Z,9Z,12Z)) [Endoplasmic Reticulum] => PE(18:1(9Z)/18:3(6Z,9Z,12Z)) [Cytosol]
12. Water + PE(18:1(9Z)/18:3(6Z,9Z,12Z)) => O-Phosphoethanolamine + DG(18:1(9Z)/18:3(6Z,9Z,12Z)/0:0); enzyme: non-specific phospholipase C4 (NPC4)
13. CDP-Ethanolamine + DG(18:1(9Z)/18:3(6Z,9Z,12Z)/0:0) => Cytidine monophosphate + PE(18:1(9Z)/18:3(6Z,9Z,12Z)); enzyme: choline/ethanolaminephosphotransferase 1 (AAPT1)
14. Water + PE(18:1(9Z)/18:3(6Z,9Z,12Z)) => Ethanolamine + PA(18:1(9Z)/18:3(6Z,9Z,12Z)); enzyme: phospholipase D alpha (PLDALPHA1)

## Linked pathways
Phosphatidylcholine Biosynthesis via O-Phosphoethanolamine; Glycolysis via Dihydroxyacetone phosphate

## Proteins
choline/ethanolamine kinase (CK1, Q9M9H6); serine decarboxylase (EMB1075, Q9MA74); phospholipase D alpha (PLDALPHA1, Q38882); phosphatidylserine decarboxylase proenzyme 3 (PSD3, A4GNA8); non-specific phospholipase C4 (NPC4, Q9SRQ7); choline/ethanolaminephosphotransferase 1 (AAPT1, O82567); ethanolamine-phosphate cytidylyltransferase (PECT1, Q9ZVI9); CDP-diacylglycerol--serine O-phosphatidyltransferase (PSS1, F4HXY7); 1-acyl-sn-glycerol-3-phosphate acyltransferase 2 (LPAT2, Q8LG50); phosphatidate cytidylyltransferase 1 (CDS1, O04928); glycerol-3-phosphate dehydrogenase [NAD(+)] (GPDHC1, O22216); glycerol-3-phosphate acyltransferase 1 (GPAT1, Q9SHJ5)

## Metabolites
Adenosine diphosphate; Adenosine triphosphate; CDP-DG(18:1(9Z)/18:3(6Z,9Z,12Z)); CDP-Ethanolamine; Carbon dioxide; Coenzyme A; Cytidine monophosphate; Cytidine triphosphate; DG(18:1(9Z)/18:3(6Z,9Z,12Z)/0:0); Dihydroxyacetone phosphate; Ethanolamine; Glycerol 3-phosphate; Hydrogen Ion; L-Serine; LPA(18:1(9Z)/0:0); NAD; NADH; O-Phosphoethanolamine; Oleoyl-CoA; PA(18:1(9Z)/18:3(6Z,9Z,12Z)); PE(18:1(9Z)/18:3(6Z,9Z,12Z)); PS(18:1(9Z)/18:3(6Z,9Z,12Z)); Pyrophosphate; Water; gamma-Linolenoyl-CoA

## References
PMID 21554450, PMID 15772283, PMID 22791820, PMID 23995083, PMID 15147879